AGORA2 Staphylococcus aureus subsp aureus USA300 TCH1516: Nucleotide salvage pathway
Organism: Staphylococcus aureus subsp aureus USA300 TCH1516
4 reactions and 4 genes.

1. Adenine Phosphoribosyltransferase, EC 2.4.2.7, 2.4.2.8
   Adenine + 5-Phospho-alpha-D-ribose 1-diphosphate => AMP + Diphosphate  (cytosol)
   Genes: USA300HOU_RS08700
   Rhea 16612; KEGG R00190; MetaNetX MNXR95482

2. Guanine Phosphoribosyltransferase, EC 2.4.2.22, 2.4.2.7, 2.4.2.8
   Guanine + 5-Phospho-alpha-D-ribose 1-diphosphate => GMP + Diphosphate  (cytosol)
   Genes: USA300HOU_RS02615
   Rhea 25427; KEGG R01229; MetaNetX MNXR100409

3. Hypoxanthine Phosphoribosyltransferase (Hypoxanthine), EC 2.4.2.8
   Hypoxanthine + 5-Phospho-alpha-D-ribose 1-diphosphate => IMP + Diphosphate  (cytosol)
   Genes: USA300HOU_RS02615
   Rhea 17976; KEGG R01132; MetaNetX MNXR100752

4. uracil phosphoribosyltransferase, EC 2.4.2.9
   5-Phospho-alpha-D-ribose 1-diphosphate + uracil => Diphosphate + UMP  (cytosol)
   Genes: (USA300HOU_RS11405 or USA300HOU_RS06020) and USA300HOU_RS06020
   KEGG R00966; MetaNetX MNXR105142

Genes: USA300HOU_RS08700, USA300HOU_RS02615, USA300HOU_RS11405, USA300HOU_RS06020